# Cardiolipin Biosynthesis CL(i-12:0/a-21:0/18:2(9Z,11Z)/a-25:0) (SMP0050419, PW051327)

Organism: Homo sapiens
Category: Disease

## Reactions and transport
1. NADH + Dihydroxyacetone phosphate + Hydrogen Ion => NAD + Glycerol 3-phosphate; enzyme: Glycerol-3-phosphate dehydrogenase [NAD(+)], cytoplasmic (GPD1)
2. Isododecanoyl-CoA + Glycerol 3-phosphate => Coenzyme A + LPA(i-12:0/0:0); enzyme: Glycerol-3-phosphate acyltransferase 1, mitochondrial (GPAM)
3. LPA(i-12:0/0:0) + Anteisoheneicosanoyl-CoA => Coenzyme A + PA(i-12:0/a-21:0); enzyme: 1-acyl-sn-glycerol-3-phosphate acyltransferase epsilon (AGPAT5)
4. Cytidine triphosphate + PA(i-12:0/a-21:0) => CDP-DG(i-12:0/a-21:0) + Pyrophosphate; enzyme: Phosphatidate cytidylyltransferase 2 (CDS2); EC 2.7.7.41
5. CDP-DG(i-12:0/a-21:0) + Glycerol 3-phosphate => Cytidine monophosphate + PGP(i-12:0/a-21:0); enzyme: CDP-diacylglycerol--glycerol-3-phosphate 3-phosphatidyltransferase, mitochondrial (PGS1); EC 2.7.8.5
6. Water + PGP(i-12:0/a-21:0) => Phosphate + PG(i-12:0/a-21:0); enzyme: Phosphatidylglycerophosphatase and protein-tyrosine phosphatase 1 (PTPMT1)
7. CDP-DG(18:2(9Z,11Z)/a-25:0) + PG(i-12:0/a-21:0) => Cytidine monophosphate + CL(i-12:0/a-21:0/18:2(9Z,11Z)/a-25:0); enzyme: Cardiolipin synthase (CRLS1)

## Linked pathways
Glycolysis via Dihydroxyacetone phosphate

## Proteins
Phosphatidate cytidylyltransferase 2 (CDS2, O95674); Cardiolipin synthase (CRLS1, Q9UJA2); CDP-diacylglycerol--glycerol-3-phosphate 3-phosphatidyltransferase, mitochondrial (PGS1, Q32NB8); Glycerol-3-phosphate acyltransferase 1, mitochondrial (GPAM, Q9HCL2); Glycerol-3-phosphate dehydrogenase [NAD(+)], cytoplasmic (GPD1, P21695); Phosphatidylglycerophosphatase and protein-tyrosine phosphatase 1 (PTPMT1, Q8WUK0); 1-acyl-sn-glycerol-3-phosphate acyltransferase epsilon (AGPAT5, Q9NUQ2)

## Metabolites
Anteisoheneicosanoyl-CoA; CDP-DG(18:2(9Z,11Z)/a-25:0); CDP-DG(i-12:0/a-21:0); CL(i-12:0/a-21:0/18:2(9Z,11Z)/a-25:0); Coenzyme A; Cytidine monophosphate; Cytidine triphosphate; Dihydroxyacetone phosphate; Glycerol 3-phosphate; Hydrogen Ion; Isododecanoyl-CoA; LPA(i-12:0/0:0); NAD; NADH; PA(i-12:0/a-21:0); PG(i-12:0/a-21:0); PGP(i-12:0/a-21:0); Phosphate; Pyrophosphate; Water

## Summary
Cardiolipin (CL) is an important component of the inner mitochondrial membrane where it constitutes about 20% of the total lipid composition. It is essential for the optimal function of numerous enzymes that are involved in mitochondrial energy metabolism. (Wikipedia) Cardiolipin biosynthesis occurs mainly in the mitochondria, but there also exists an alternative synthesis route for CDP-diacylglycerol that takes place in the endoplasmic reticulum. This second route may supplement this pathway. All membrane-localized enzymes are coloured dark green in the image. First, dihydroxyacetone phosphate (or glycerone phosphate) from glycolysis is used by the cytosolic enzyme glycerol-3-phosphate dehydrogenase [NAD(+)] to synthesize sn-glycerol 3-phosphate. Second, the mitochondrial outer membrane enzyme glycerol-3-phosphate acyltransferase esterifies an acyl-group to the sn-1 position of sn-glycerol 3-phosphate to form 1-acyl-sn-glycerol 3-phosphate (lysophosphatidic acid or LPA). Third, the enzyme 1-acyl-sn-glycerol-3-phosphate acyltransferase converts LPA into phosphatidic acid (PA or 1,2-diacyl-sn-glycerol 3-phosphate) by esterifying an acyl-group to the sn-2 position of the glycerol backbone. PA is then transferred to the inner mitochondrial membrane to continue cardiolipin synthesis. Fourth, magnesium-dependent phosphatidate cytidylyltransferase catalyzes the conversion of PA into CDP-diacylglycerol. Fifth, CDP-diacylglycerol--glycerol-3-phosphate 3-phosphatidyltransferase synthesizes phosphatidylglycerophosphate (PGP). Sixth, phosphatidylglycerophosphatase and protein-tyrosine phosphatase dephosphorylates PGP to form phosphatidylglycerol (PG). Last, cardiolipin synthase catalyzes the synthesis of cardiolipin by transferring a phosphatidyl group from a second CDP-diacylglycerol to PG. It requires a divalent metal cation cofactor. Newly synthesized cardiolipins undergo remodeling, a process carried out by the enzyme tafazzin. A mutated tafazzin gene disrupts this post-synthetic remodeling and causes Barth syndrome (BTHS), an X-linked human disease (PMID: 16973164). BTHS patients seem to lack acyl specificity and consequently, many potential cardiolipin species can exist (PMID: 16226238).

## References
PMID 16678169, PMID 21173190, PMID 22409430, PMID 18238778, PMID 16460752, PMID 24549054, PMID 7772607, PMID 14702039, PMID 17974005